Cardiolipin Biosynthesis CL(16:1(9Z)/20:4(5Z,8Z,11Z,14Z)/20:3(11Z,14Z,17Z)/20:2(11Z,14Z)) (SMP0211092)

Organism: Homo sapiens
Category: Metabolite Pathway / Metabolic

Description:
Cardiolipin (CL) is an important component of the inner mitochondrial membrane where it constitutes about 20% of the total lipid composition. It is essential for the optimal function of numerous enzymes that are involved in mitochondrial energy metabolism (Wikipedia). Cardiolipin biosynthesis occurs mainly in the mitochondria, but there also exists an alternative synthesis route for CDP-diacylglycerol that takes place in the endoplasmic reticulum. This second route may supplement this pathway. All membrane-localized enzymes are coloured dark green in the image. First, dihydroxyacetone phosphate (or glycerone phosphate) from glycolysis is used by the cytosolic enzyme glycerol-3-phosphate dehydrogenase [NAD(+)] to synthesize sn-glycerol 3-phosphate. Second, the mitochondrial outer membrane enzyme glycerol-3-phosphate acyltransferase esterifies an acyl-group to the sn-1 position of sn-glycerol 3-phosphate to form 1-acyl-sn-glycerol 3-phosphate (lysophosphatidic acid or LPA). Third, the enzyme 1-acyl-sn-glycerol-3-phosphate acyltransferase converts LPA into phosphatidic acid (PA or 1,2-diacyl-sn-glycerol 3-phosphate) by esterifying an acyl-group to the sn-2 position of the glycerol backbone. PA is then transferred to the inner mitochondrial membrane to continue cardiolipin synthesis. Fourth, magnesium-dependent phosphatidate cytidylyltransferase catalyzes the conversion of PA into CDP-diacylglycerol. Fifth, CDP-diacylglycerol--glycerol-3-phosphate 3-phosphatidyltransferase synthesizes phosphatidylglycerophosphate (PGP). Sixth, phosphatidylglycerophosphatase and protein-tyrosine phosphatase dephosphorylates PGP to form phosphatidylglycerol (PG). Last, cardiolipin synthase catalyzes the synthesis of cardiolipin by transferring a phosphatidyl group from a second CDP-diacylglycerol to PG. It requires a divalent metal cation cofactor.

Proteins:
Glycerol-3-phosphate dehydrogenase [NAD(+)], cytoplasmic (GPD1, P21695); 1-Acyl-sn-glycerol-3-phosphate acyltransferase epsilon (AGPAT5, Q9NUQ2); Phosphatidate cytidylyltransferase 2 (CDS2, O95674); CDP-diacylglycerol--glycerol-3-phosphate 3-phosphatidyltransferase, mitochondrial (PGS1, Q32NB8); Phosphatidylglycerophosphatase and protein-tyrosine phosphatase 1 (PTPMT1, Q8WUK0); Cardiolipin synthase (CRLS1, Q9UJA2); Glycerol-3-phosphate acyltransferase

Genes in the diagram:
GPAM

Metabolites:
Arachidonyl-CoA; CDP-DG(16:1(9Z)/20:4(5Z,8Z,11Z,14Z)); Coenzyme A; Cytidine monophosphate; Cytidine triphosphate; Dihydroxyacetone phosphate; Glycerol 3-phosphate; Hydrogen Ion; LysoPA(16:1(9Z)/0:0); NAD; NADH; PA(16:1(9Z)/20:4(5Z,8Z,11Z,14Z)); PG(16:0/16:0); PGP(16:1(9Z)/20:4(5Z,8Z,11Z,14Z)); Phosphate; Pyrophosphate; Water

Reactions among these elements:
1. Dihydroxyacetone phosphate + NADH => Glycerol 3-phosphate + NAD; catalyst: Glycerol-3-phosphate dehydrogenase [NAD(+)], cytoplasmic (GPD1)
2. LysoPA(16:1(9Z)/0:0) + Arachidonyl-CoA => PA(16:1(9Z)/20:4(5Z,8Z,11Z,14Z)) + Coenzyme A; catalyst: 1-Acyl-sn-glycerol-3-phosphate acyltransferase epsilon (AGPAT5)
3. Cytidine triphosphate + PA(16:1(9Z)/20:4(5Z,8Z,11Z,14Z)) => Pyrophosphate + CDP-DG(16:1(9Z)/20:4(5Z,8Z,11Z,14Z)); catalyst: Phosphatidate cytidylyltransferase 2 (CDS2)
4. CDP-DG(16:1(9Z)/20:4(5Z,8Z,11Z,14Z)) + Glycerol 3-phosphate => PGP(16:1(9Z)/20:4(5Z,8Z,11Z,14Z)) + Cytidine monophosphate; catalyst: CDP-diacylglycerol--glycerol-3-phosphate 3-phosphatidyltransferase, mitochondrial (PGS1)

References:
PMID 16678169, PMID 21173190, PMID 22409430, PMID 16460752, PMID 24549054, PMID 7772607, PMID 14702039, PMID 17974005